blankName (saracardoso/Metabolic_Models): Peptide metabolism (part 2 of 2)
Organism: Homo sapiens
242 reactions.

124. Metabolism (Formation/Degradation) of LysCysHis
   2 H2O + Lysyl-Cysteinyl-Histidine → cysteine + histidine + lysine  (cytosol) Closed in the default model.

125. Metabolism (Formation/Degradation) of LysGlnPhe
   2 H2O + Lysyl-Glutaminyl-Phenylalanine → glutamine + lysine + phenylalanine  (cytosol) Closed in the default model.

126. Metabolism (Formation/Degradation) of LysGluGlu
   2 H2O + Lysyl-Glutamyl-Glutamate → 2 glutamate + lysine  (cytosol) Closed in the default model.

127. Metabolism (Formation/Degradation) of LysPheIle
   2 H2O + Lysyl-Phenylalanyl-Isoleucine → isoleucine + lysine + phenylalanine  (cytosol) Closed in the default model.

128. Metabolism (Formation/Degradation) of LysTrpArg
   2 H2O + Lysyl-Tryptophanyl-Arginine → arginine + lysine + tryptophan  (cytosol) Closed in the default model.

129. Metabolism (Formation/Degradation) of LystyrIle
   2 H2O + Lysyl-Tyrosyl-Isoleucine → isoleucine + lysine + tyrosine  (cytosol) Closed in the default model.

130. Metabolism (Formation/Degradation) of LysValPhe
   2 H2O + Lysyl-Valyl-Phenylalanine → lysine + phenylalanine + valine  (cytosol) Closed in the default model.

131. Metabolism (Formation/Degradation) of LysValTrp
   2 H2O + Lysyl-Valyl-Tryptophan → lysine + tryptophan + valine  (cytosol) Closed in the default model.

132. Metabolism (Formation/Degradation) of MetArgLeu
   2 H2O + Methionyl-Arginyl-Leucine → arginine + leucine + methionine  (cytosol) Closed in the default model.

133. Metabolism (Formation/Degradation) of MetAsntyr
   2 H2O + Methionyl-Asparaginyl-Tyrosine → asparagine + methionine + tyrosine  (cytosol) Closed in the default model.

134. Metabolism (Formation/Degradation) of MetGlntyr
   2 H2O + Methionyl-Glutaminyl-Tyrosine → glutamine + methionine + tyrosine  (cytosol) Closed in the default model.

135. Metabolism (Formation/Degradation) of MetGlyArg
   2 H2O + Methionyl-Glycyl-Arginine → arginine + glycine + methionine  (cytosol) Closed in the default model.

136. Metabolism (Formation/Degradation) of MetHisLys
   2 H2O + Methionyl-Histidyl-Lysine → histidine + lysine + methionine  (cytosol) Closed in the default model.

137. Metabolism (Formation/Degradation) of MetMetIle
   2 H2O + Methionyl-Methionyl-Isoleucine → isoleucine + 2 methionine  (cytosol) Closed in the default model.

138. Metabolism (Formation/Degradation) of MetPheArg
   2 H2O + Methionyl-Phenylalanyl-Arginine → arginine + methionine + phenylalanine  (cytosol) Closed in the default model.

139. Metabolism (Formation/Degradation) of MetTrpPhe
   2 H2O + Methionyl-Tryptophanyl-Phenylalanine → methionine + phenylalanine + tryptophan  (cytosol) Closed in the default model.

140. Metabolism (Formation/Degradation) of PheAsnMet
   2 H2O + Phenylalanyl-Asparaginyl-Methionine → asparagine + methionine + phenylalanine  (cytosol) Closed in the default model.

141. Metabolism (Formation/Degradation) of PheAsp
   H2O + Phenylalanyl-Aspartate → aspartate + phenylalanine  (cytosol) Closed in the default model.

142. Metabolism (Formation/Degradation) of PheGlnPhe
   2 H2O + Phenylalanyl-Glutaminyl-Phenylalanine → glutamine + 2 phenylalanine  (cytosol) Closed in the default model.

143. Metabolism (Formation/Degradation) of PheLeu
   H2O + Phenylalanyl-Leucine → leucine + phenylalanine  (cytosol) Closed in the default model.

144. Metabolism (Formation/Degradation) of PheLeuAsp
   2 H2O + Phenylalanyl-Leucyl-Aspartate → aspartate + leucine + phenylalanine  (cytosol) Closed in the default model.

145. Metabolism (Formation/Degradation) of PheLeuHis
   2 H2O + Phenylalanyl-Leucyl-Histidine → histidine + leucine + phenylalanine  (cytosol) Closed in the default model.

146. Metabolism (Formation/Degradation) of PheLysAla
   2 H2O + Phenylalanyl-Lysyl-Alanine → alanine + lysine + phenylalanine  (cytosol) Closed in the default model.

147. Metabolism (Formation/Degradation) of PheLysPro
   2 H2O + Phenylalanyl-Lysyl-Proline → lysine + phenylalanine + proline  (cytosol) Closed in the default model.

148. Metabolism (Formation/Degradation) of PhePhe
   H2O + Phenylalanyl-Phenylalanine → 2 phenylalanine  (cytosol) Closed in the default model.

149. Metabolism (Formation/Degradation) of PhePheAsn
   2 H2O + Phenylalanyl-Phenylalaninyl-Asparagine → asparagine + 2 phenylalanine  (cytosol) Closed in the default model.

150. Metabolism (Formation/Degradation) of PhePheThr
   2 H2O + Phenylalanyl-Phenylalaninyl-Threonine → 2 phenylalanine + threonine  (cytosol) Closed in the default model.

151. Metabolism (Formation/Degradation) of PheProArg
   2 H2O + Phenylalanyl-Prolyl-Arginine → arginine + phenylalanine + proline  (cytosol) Closed in the default model.

152. Metabolism (Formation/Degradation) of PheSerTrp
   2 H2O + Phenylalanyl-Seryl-Tryptophan → phenylalanine + serine + tryptophan  (cytosol) Closed in the default model.

153. Metabolism (Formation/Degradation) of PheThrLys
   2 H2O + Phenylalanyl-Threonyl-Lysine → lysine + phenylalanine + threonine  (cytosol) Closed in the default model.

154. Metabolism (Formation/Degradation) of PheTrpLeu
   2 H2O + Phenylalanyl-Tryptophanyl-Leucine → leucine + phenylalanine + tryptophan  (cytosol) Closed in the default model.

155. Metabolism (Formation/Degradation) of Phetyr
   H2O + Phenylalanyl-Tyrosine → phenylalanine + tyrosine  (cytosol) Closed in the default model.

156. Metabolism (Formation/Degradation) of PhetyrGln
   2 H2O + Phenylalanyl-Tyrosinyl-Glutamine → glutamine + phenylalanine + tyrosine  (cytosol) Closed in the default model.

157. Metabolism (Formation/Degradation) of PhetyrLys
   2 H2O + Phenylalanyl-Tyrosinyl-Lysine → lysine + phenylalanine + tyrosine  (cytosol) Closed in the default model.

158. Metabolism (Formation/Degradation) of ProArgAsp
   2 H2O + Prolyl-Arginyl-Aspartate → arginine + aspartate + proline  (cytosol) Closed in the default model.

159. Metabolism (Formation/Degradation) of ProArgCys
   2 H2O + Prolyl-Arginyl-Cysteine → arginine + cysteine + proline  (cytosol) Closed in the default model.

160. Metabolism (Formation/Degradation) of ProAsnCys
   2 H2O + Prolyl-Asparaginyl-Cysteine → asparagine + cysteine + proline  (cytosol) Closed in the default model.

161. Metabolism (Formation/Degradation) of ProCys
   H2O + Prolyl-Cysteine → cysteine + proline  (cytosol) Closed in the default model.

162. Metabolism (Formation/Degradation) of ProGlnPro
   2 H2O + Prolyl-Glutaminyl-Proline → glutamine + 2 proline  (cytosol) Closed in the default model.

163. Metabolism (Formation/Degradation) of ProGluLys
   2 H2O + Prolyl-Glutamatsyl-Lysine → glutamate + lysine + proline  (cytosol) Closed in the default model.

164. Metabolism (Formation/Degradation) of ProHis
   H2O + Prolyl-Histidine → histidine + proline  (cytosol) Closed in the default model.

165. Metabolism (Formation/Degradation) of ProHistyr
   2 H2O + Prolyl-Histidyl-Tyrosine → H+ + histidine + proline + tyrosine  (cytosol) Closed in the default model.

166. Metabolism (Formation/Degradation) of ProLeuArg
   2 H2O + Prolyl-Leucyl-Arginine → arginine + leucine + proline  (cytosol) Closed in the default model.

167. Metabolism (Formation/Degradation) of ProLysPro
   2 H2O + Prolyl-Lysyl-Proline → lysine + 2 proline  (cytosol) Closed in the default model.

168. Metabolism (Formation/Degradation) of ProPhe
   H2O + Prolyl-Phenylalanine → phenylalanine + proline  (cytosol) Closed in the default model.

169. Metabolism (Formation/Degradation) of ProProArg
   2 H2O + Prolyl-Prolyl-Arginine → arginine + 2 proline  (cytosol) Closed in the default model.

170. Metabolism (Formation/Degradation) of ProProPro
   2 H2O + Prolyl-Prolyl-Proline → 3 proline  (cytosol) Closed in the default model.

171. Metabolism (Formation/Degradation) of ProTrpLys
   2 H2O + Prolyl-Tryptophanyl-Lysine → lysine + proline + tryptophan  (cytosol) Closed in the default model.

172. Metabolism (Formation/Degradation) of ProTrpThr
   2 H2O + Prolyl-Tryptophanyl-Threonine → proline + threonine + tryptophan  (cytosol) Closed in the default model.

173. Metabolism (Formation/Degradation) of ProValGln
   2 H2O + Prolyl-Valyl-Glutamine → glutamine + proline + valine  (cytosol) Closed in the default model.

174. Metabolism (Formation/Degradation) of SerArgAla
   2 H2O + Seryl-Arginyl-Alanine → alanine + arginine + serine  (cytosol) Closed in the default model.

175. Metabolism (Formation/Degradation) of SerArgTrp
   2 H2O + Seryl-Arginyl-Tryptophan → arginine + serine + tryptophan  (cytosol) Closed in the default model.

176. Metabolism (Formation/Degradation) of SerCysArg
   2 H2O + Seryl-Cysteinyl-Arginine → arginine + cysteine + serine  (cytosol) Closed in the default model.

177. Metabolism (Formation/Degradation) of SerGlyGlu
   2 H2O + Seryl-Glycyl-Glutamate → glutamate + glycine + serine  (cytosol) Closed in the default model.

178. Metabolism (Formation/Degradation) of SerLysHis
   2 H2O + Seryl-Lysyl-Histidine → histidine + lysine + serine  (cytosol) Closed in the default model.

179. Metabolism (Formation/Degradation) of SerPheLys
   2 H2O + Seryl-Phenylalanyl-Lysine → lysine + phenylalanine + serine  (cytosol) Closed in the default model.

180. Metabolism (Formation/Degradation) of SerTrpHis
   2 H2O + Seryl-Tryptophanyl-Histidine → histidine + serine + tryptophan  (cytosol) Closed in the default model.

181. Metabolism (Formation/Degradation) of ThrArgtyr
   2 H2O + Threonyl-Arginyl-Tyrosine → arginine + threonine + tyrosine  (cytosol) Closed in the default model.

182. Metabolism (Formation/Degradation) of ThrAsntyr
   2 H2O + Threonyl-Asparaginyl-Tyrosine → asparagine + threonine + tyrosine  (cytosol) Closed in the default model.

183. Metabolism (Formation/Degradation) of ThrGlnGlu
   2 H2O + Threonyl-Glutaminyl-Glutamate → glutamate + glutamine + threonine  (cytosol) Closed in the default model.

184. Metabolism (Formation/Degradation) of ThrGlntyr
   2 H2O + Threonyl-Glutaminyl-Tyrosine → glutamine + threonine + tyrosine  (cytosol) Closed in the default model.

185. Metabolism (Formation/Degradation) of ThrHisHis
   2 H2O + Threonyl-Histidinyl-Histidine → 2 histidine + threonine  (cytosol) Closed in the default model.

186. Metabolism (Formation/Degradation) of ThrIleArg
   2 H2O + Threonyl-Isoleucyl-Arginine → arginine + isoleucine + threonine  (cytosol) Closed in the default model.

187. Metabolism (Formation/Degradation) of ThrMetArg
   2 H2O + Threonyl-Methionyl-Arginine → arginine + methionine + threonine  (cytosol) Closed in the default model.

188. Metabolism (Formation/Degradation) of ThrPheArg
   2 H2O + Threonyl-Phenylalanyl-Arginine → arginine + phenylalanine + threonine  (cytosol) Closed in the default model.

189. Metabolism (Formation/Degradation) of ThrSerArg
   2 H2O + Threonyl-Seryl-Arginine → arginine + serine + threonine  (cytosol) Closed in the default model.

190. Metabolism (Formation/Degradation) of ThrThrArg
   2 H2O + Threonyl-Threonyl-Arginine → arginine + 2 threonine  (cytosol) Closed in the default model.

191. Metabolism (Formation/Degradation) of ThrtyrMet
   2 H2O + Threonyl-Tyrosyl-Methionine → methionine + threonine + tyrosine  (cytosol) Closed in the default model.

192. Metabolism (Formation/Degradation) of TrpAlaPro
   2 H2O + Tryptophanyl-Alanyl-Proline → alanine + proline + tryptophan  (cytosol) Closed in the default model.

193. Metabolism (Formation/Degradation) of TrpArgAla
   2 H2O + Tryptophanyl-Arginyl-Alanine → alanine + arginine + tryptophan  (cytosol) Closed in the default model.

194. Metabolism (Formation/Degradation) of TrpAspAsp
   2 H2O + Tryptophanyl-Aspartyl-Aspartate → 2 aspartate + tryptophan  (cytosol) Closed in the default model.

195. Metabolism (Formation/Degradation) of TrpGlnGln
   2 H2O + Tryptophanyl-Glutaminyl-Glutamine → 2 glutamine + tryptophan  (cytosol) Closed in the default model.

196. Metabolism (Formation/Degradation) of TrpGluGly
   2 H2O + Tryptophanyl-Glutamyl-Glycine → glutamate + glycine + tryptophan  (cytosol) Closed in the default model.

197. Metabolism (Formation/Degradation) of TrpGluLeu
   2 H2O + Tryptophanyl-Glutamyl-Leucine → glutamate + leucine + tryptophan  (cytosol) Closed in the default model.

198. Metabolism (Formation/Degradation) of TrpGluPro
   2 H2O + Tryptophanyl-Glutamyl-Proline → glutamate + proline + tryptophan  (cytosol) Closed in the default model.

199. Metabolism (Formation/Degradation) of TrpGlutyr
   2 H2O + Tryptophanyl-Glutamyl-Tyrosine → glutamate + tryptophan + tyrosine  (cytosol) Closed in the default model.

200. Metabolism (Formation/Degradation) of TrpGlyVal
   2 H2O + Tryptophanyl-Glycyl-Valine → glycine + tryptophan + valine  (cytosol) Closed in the default model.

201. Metabolism (Formation/Degradation) of TrpHisMet
   2 H2O + Tryptophanyl-Histidyl-Methionine → histidine + methionine + tryptophan  (cytosol) Closed in the default model.

202. Metabolism (Formation/Degradation) of TrpIleLys
   2 H2O + Tryptophanyl-Isoleucyl-Lysine → isoleucine + lysine + tryptophan  (cytosol) Closed in the default model.

203. Metabolism (Formation/Degradation) of TrpIleTrp
   2 H2O + Tryptophanyl-Isoleucyl-Tryptophan → isoleucine + 2 tryptophan  (cytosol) Closed in the default model.

204. Metabolism (Formation/Degradation) of TrpLeuVal
   2 H2O + Tryptophanyl-Leucyl-Valine → leucine + tryptophan + valine  (cytosol) Closed in the default model.

205. Metabolism (Formation/Degradation) of TrpLys
   H2O + Tryptophanyl-Lysine → lysine + tryptophan  (cytosol) Closed in the default model.

206. Metabolism (Formation/Degradation) of TrpMetArg
   2 H2O + Tryptophanyl-Methionyl-Arginine → arginine + methionine + tryptophan  (cytosol) Closed in the default model.

207. Metabolism (Formation/Degradation) of TrpMetVal
   2 H2O + Tryptophanyl-Methionyl-Valine → methionine + tryptophan + valine  (cytosol) Closed in the default model.

208. Metabolism (Formation/Degradation) of TrpPhe
   H2O + Tryptophanyl-Phenylalanine → phenylalanine + tryptophan  (cytosol) Closed in the default model.

209. Metabolism (Formation/Degradation) of TrpProLeu
   2 H2O + Tryptophanyl-Prolyl-Leucine → leucine + proline + tryptophan  (cytosol) Closed in the default model.

210. Metabolism (Formation/Degradation) of TrpProVal
   2 H2O + Tryptophanyl-Prolyl-Valine → proline + tryptophan + valine  (cytosol) Closed in the default model.

211. Metabolism (Formation/Degradation) of TrpSertyr
   2 H2O + Tryptophanyl-Seryl-Tyrosine → serine + tryptophan + tyrosine  (cytosol) Closed in the default model.

212. Metabolism (Formation/Degradation) of TrpThrGlu
   2 H2O + Tryptophanyl-Threonyl-Glutamate → glutamate + threonine + tryptophan  (cytosol) Closed in the default model.

213. Metabolism (Formation/Degradation) of TrpThrIle
   2 H2O + Tryptophanyl-Threonyl-Isoleucine → isoleucine + threonine + tryptophan  (cytosol) Closed in the default model.

214. Metabolism (Formation/Degradation) of TrpThrtyr
   2 H2O + Tryptophanyl-Threonyl-Tyrosine → threonine + tryptophan + tyrosine  (cytosol) Closed in the default model.

215. Metabolism (Formation/Degradation) of TrptyrGln
   2 H2O + Tryptophanyl-Tyrosyl-Glutamine → glutamine + tryptophan + tyrosine  (cytosol) Closed in the default model.

216. Metabolism (Formation/Degradation) of Trptyrtyr
   2 H2O + Tryptophanyl-Tyrosyl-Tyrosine → tryptophan + 2 tyrosine  (cytosol) Closed in the default model.

217. Metabolism (Formation/Degradation) of TrpValAsp
   2 H2O + Tryptophanyl-Valyl-Aspartate → aspartate + tryptophan + valine  (cytosol) Closed in the default model.

218. Metabolism (Formation/Degradation) of TyrAla
   H2O + Tyrosyl-Alanine → alanine + tyrosine  (cytosol) Closed in the default model.

219. Metabolism (Formation/Degradation) of TyrAlaPhe
   2 H2O + Tyrosyl-Alaninyl-Phenylalanine → alanine + phenylalanine + tyrosine  (cytosol) Closed in the default model.

220. Metabolism (Formation/Degradation) of TyrArgGlu
   2 H2O + Tyrosyl-Arginyl-Glutamate → arginine + glutamate + tyrosine  (cytosol) Closed in the default model.

221. Metabolism (Formation/Degradation) of TyrArgSer
   2 H2O + Tyrosyl-Arginyl-Serine → arginine + serine + tyrosine  (cytosol) Closed in the default model.

222. Metabolism (Formation/Degradation) of TyrAspArg
   2 H2O + Tyrosyl-Aspartyl-Arginine → arginine + aspartate + tyrosine  (cytosol) Closed in the default model.

223. Metabolism (Formation/Degradation) of TyrCysGly
   2 H2O + Tyrosyl-Cysteinyl-Glycine → cysteine + glycine + tyrosine  (cytosol) Closed in the default model.

224. Metabolism (Formation/Degradation) of TyrCysThr
   2 H2O + Tyrosyl-Cysteinyl-Threonine → cysteine + threonine + tyrosine  (cytosol) Closed in the default model.

225. Metabolism (Formation/Degradation) of TyrGlu
   H2O + Tyrosyl-Glutamate → glutamate + tyrosine  (cytosol) Closed in the default model.

226. Metabolism (Formation/Degradation) of TyrLeuArg
   2 H2O + Tyrosyl-Leucyl-Arginine → arginine + leucine + tyrosine  (cytosol) Closed in the default model.

227. Metabolism (Formation/Degradation) of TyrPhetyr
   2 H2O + Tyrosyl-Phenylalanyl-Tyrosine → phenylalanine + 2 tyrosine  (cytosol) Closed in the default model.

228. Metabolism (Formation/Degradation) of TyrThr
   H2O + Tyrosyl-Threonine → threonine + tyrosine  (cytosol) Closed in the default model.

229. Metabolism (Formation/Degradation) of TyrTrpPhe
   2 H2O + Tyrosyl-Tryptophanyl-Phenylalanine → phenylalanine + tryptophan + tyrosine  (cytosol) Closed in the default model.

230. Metabolism (Formation/Degradation) of Tyrtyr
   H2O + Tyrosyl-Tyrosine → 2 tyrosine  (cytosol) Closed in the default model.

231. Metabolism (Formation/Degradation) of TyrValMet
   2 H2O + Tyrosyl-Valyl-Methionine → methionine + tyrosine + valine  (cytosol) Closed in the default model.

232. Metabolism (Formation/Degradation) of ValArgGly
   2 H2O + Valyl-Arginyl-Glycine → arginine + glycine + valine  (cytosol) Closed in the default model.

233. Metabolism (Formation/Degradation) of ValHisAsn
   2 H2O + Valyl-Histidyl-Asparagine → asparagine + histidine + valine  (cytosol) Closed in the default model.

234. Metabolism (Formation/Degradation) of ValLeuPhe
   2 H2O + Valyl-Leucyl-Phenylalanine → leucine + phenylalanine + valine  (cytosol) Closed in the default model.

235. Metabolism (Formation/Degradation) of ValLystyr
   2 H2O + Valyl-Lysyl-Tyrosine → lysine + tyrosine + valine  (cytosol) Closed in the default model.

236. Metabolism (Formation/Degradation) of ValPheArg
   2 H2O + Valyl-Phenylalanyl-Arginine → arginine + phenylalanine + valine  (cytosol) Closed in the default model.

237. Metabolism (Formation/Degradation) of ValProTrp
   2 H2O + Valyl-Prolyl-Tryptophan → proline + tryptophan + valine  (cytosol) Closed in the default model.

238. Metabolism (Formation/Degradation) of ValSerArg
   2 H2O + Valyl-Seryl-Arginine → arginine + serine + valine  (cytosol) Closed in the default model.

239. Metabolism (Formation/Degradation) of ValTrpPhe
   2 H2O + Valyl-Tryptophanyl-Phenylalanine → phenylalanine + tryptophan + valine  (cytosol) Closed in the default model.

240. Metabolism (Formation/Degradation) of ValTrpVal
   2 H2O + Valyl-Tryptophanyl-Valine → tryptophan + 2 valine  (cytosol) Closed in the default model.

241. Metabolism (Formation/Degradation) of ValVal
   H2O + Valyl-Valine → 2 valine  (cytosol) Closed in the default model.

242. Metabolism (Formation/Degradation) of TrpGlyAsp
   2 H2O + Tryptophanyl-Glycyl-Aspartate → aspartate + glycine + tryptophan  (cytosol) Closed in the default model.